Pathway: Bacterial chemotaxis - Psychrobacillus sp. INOP01
KEGG pathway psyb02030
Organism: Psychrobacillus sp. INOP01 (Prokaryotes > Bacteria > Bacilli > Psychrobacillus)
Genes are placed on KEGG's reference pathway by orthology. The organism may not use every step.
Class: Cellular Processes > Cell motility

Chemotaxis is the process by which cells sense chemical gradients in their environment and then move towards more favorable conditions. In chemotaxis, events at the receptors control autophosphorylation of the CheA histidine kinase, and the phosphohistidine is the substrate for the response regulator CheY, which catalyzes the transfer of the phosphoryl group to a conserved aspartate. The resulting CheY-P can interact with the switch mechanism in the motor. This interaction causes a change in behavior, such as in direction or speed of rotation of flagella.

Interactions and regulation (reference wiring, genes placed by orthology)
- Key: -> activation, -| inhibition, => induced expression, =| repressed expression, --- binding, -+- dissociation, ..> indirect effect, -/- lost interaction, ... state change.
- KD050_07355 [cheA]/KD050_17730 [cheA] -> KD050_17725 [cheB] (phosphorylation)
- KD050_17725 [cheB] -> KD050_11900 [mcp] (demethylation, inhibition)
- KD050_11900 [mcp] -> KD050_07355 [cheA]/KD050_17730 [cheA]
- KD050_17745 [cheD] -> KD050_11900 [mcp]
- KD050_07350 [cheR]/KD050_19410 [cheR] -> KD050_11900 [mcp] (methylation, inhibition)
- the complex of fliY + fliM + fliG ..> the complex of motA + motB

Genes
- KD050_07350: protein-glutamate O-methyltransferase CheR [K00575; EC 2.1.1.80]
- KD050_19410: protein-glutamate O-methyltransferase CheR [K00575; EC 2.1.1.80]
- fliG (KD050_17615): flagellar motor switch protein FliG [K02410]
- fliM (KD050_17670): flagellar motor switch protein FliM [K02416]
- fliY (KD050_17675): flagellar motor switch protein FliN [K02417]
- motA (KD050_06190): chemotaxis protein MotA [K02556]
- motB (KD050_06185): chemotaxis protein MotB [K02557]
- KD050_11900: HAMP domain-containing protein [K03406]
- KD050_07355: response regulator [K03407; EC 2.7.13.3]
- KD050_17730: chemotaxis protein CheA [K03407; EC 2.7.13.3]
- KD050_17745: chemotaxis protein CheD [K03411; EC 3.5.1.44]
- KD050_17725: chemotaxis response regulator protein-glutamate methylesterase [K03412; EC 3.1.1.61, 3.5.1.44]
